Methionine and cysteine metabolism in Salmonella enterica subsp enterica serovar Enteritidis str 648902 6 8
Subsystem of AGORA2 Salmonella enterica subsp enterica serovar Enteritidis str 648902 6 8, a genome-scale metabolic model of Salmonella enterica subsp enterica serovar Enteritidis str 648902 6 8, version 2.01. It holds 29 reactions and 37 genes.

reaction | equation | compartment | EC | gene rule | PMID
Methyltransferase | 5 Methyltetrahydropteroyltri L glutamate + S-Adenosyl-L-homocysteine + H+ <-> S-Adenosyl-L-methionine + Tetrahydropteroyltri L glutamate | cytosol | 2.1.1.- | SEEE0268_RS26025 or WP_000154187.1 | -
S-adenosyl-L-methionine:S-adenosyl-L-methionine 3-amino-3-carboxypropyltransferase | 3 S-Adenosyl-L-methionine <-> 3 5-Methylthioadenosine + 4 H+ + Nicotianamine | cytosol | - | SEEE0268_RS25640 or WP_001543196.1 | -
Adenosylhomocysteinase | S-Adenosyl-L-homocysteine + H2O <-> Adenosine + L-homocysteine | cytosol | 3.3.1.1 | WP_001007166.1 | -
Cystathionine Beta-Synthase | L-homocysteine + L-serine -> L-cystathionine + H2O | cytosol | 4.2.1.22 | 984225.3.1720_7.peg or 984225.3.211_5.peg | -
cystathionine b-lyase | L-cystathionine + H2O -> L-homocysteine + Ammonium + Pyruvate | cytosol | 4.4.1.8 | 984225.3.2539_18.peg | -
Methionine Synthase | 5-Methyltetrahydrofolate + L-homocysteine -> H+ + L-methionine + 5,6,7,8-Tetrahydrofolate | cytosol | 2.1.1.13 | 984225.3.4739.peg | -
Methionine Adenosyltransferase | ATP + H2O + L-methionine -> S-Adenosyl-L-methionine + phosphate + Diphosphate | cytosol | 2.5.1.6 | SEEE0268_RS36700 | -
methionine g lyase | H2O + L-methionine -> 2-Oxobutanoate + Methanethiol + Ammonium | cytosol | 4.4.1.11 | SEEE0268_RS29650 | -
O-succinylhomoserine lyase (elimination), reversible | H2O + O-Succinyl-L-homoserine <-> 2-Oxobutanoate + H+ + Ammonium + Succinate | cytosol | 4.2.99.9 | SEEE0268_RS33665 or WP_000197216.1 or SEEE0268_RS41625 | -
O-succinylhomoserine lyase reversible | L-cysteine + O-Succinyl-L-homoserine <-> L-cystathionine + H+ + Succinate | cytosol | 4.2.99.9 | SEEE0268_RS33665 or SEEE0268_RS41625 or WP_000197216.1 | -
L-methionine methanethiol-lyase | L-methionine <-> 2-Aminobut-2-enoate + Methanethiol | cytosol | - | SEEE0268_RS29650 | -
L-methionine-S-oxide reductase, reversible | L-Methionine Sulfoxide + Reduced thioredoxin <-> H2O + L-methionine + Oxidized thioredoxin | cytosol | 1.8.4.13, 1.8.4.14 | SEEE0268_RS45495 | -
cysteine synthase (Thiosulfate) | O-Acetyl-L-serine + Reduced thioredoxin + thiosulfate(2-) <-> Acetate + L-cysteine + H+ + Sulfite + Oxidized thioredoxin | cytosol | 2.5.1.47 | WP_001543196.1 or SEEE0268_RS25640 | -
Cysteine Desulfhydrase | L-cysteine + H2O -> Hydrogen sulfide + Ammonium + Pyruvate | cytosol | 4.4.1.1 | SEEE0268_RS36350 or WP_000130274.1 | -
cysteine synthase | O-Acetyl-L-serine + Hydrogen sulfide -> Acetate + L-cysteine + H+ | cytosol | 2.5.1.47 | 984225.3.1720_7.peg or 984225.3.211_5.peg | -
Cysteine Transaminase | 2-Oxoglutarate + L-cysteine <-> L-glutamate + 3-mercaptopyruvate | cytosol | 2.6.1.1, 2.6.1.3 | WP_000612080.1 | -
2-keto-4-methylthiobutyrate transamination | 2-keto-4-methylthiobutyrate + L-glutamate -> 2-Oxoglutarate + L-methionine | cytosol | 2.6.1.5, 2.6.1.57 | SEEE0268_RS31915 | -
3-Mercaptopyruvate:Cyanide Sulfurtransferase | 3-mercaptopyruvate + Sulfite -> Pyruvate + thiosulfate(2-) | cytosol | 2.8.1.2 | SEEE0268_RS41160 or WP_000090727.1 | -
3-sulfolactate bisulfite-lyase | 3-Sulfolactate <-> H+ + Pyruvate + Sulfite | cytosol | - | SEEE0268_RS28130 or WP_001237787.1 | -
3-Mercaptolactate:NAD+ Oxidoreductase | 3-Mercaptolactate + NAD+ <-> H+ + 3-mercaptopyruvate + NADH | cytosol | 1.1.1.27 | SEEE0268_RS38450 | -
3-Mercaptopyruvate Sulfurtransferase | hydrogen cyanide + 3-mercaptopyruvate -> H+ + Pyruvate + thiocyanate | cytosol | 2.8.1.2 | SEEE0268_RS41160 or WP_000090727.1 | -
O-Acetyl-L-homoserine succinate-lyase (adding cysteine) | O-Acetyl-L-homoserine + L-cysteine -> Acetate + L-cystathionine + H+ | cytosol | 2.5.1.48 | 984225.3.1947.peg | -
5 methyltetrahydropteroyltriglutamate homocysteine S methyltransferase | 5 Methyltetrahydropteroyltri L glutamate + L-homocysteine -> L-methionine + Tetrahydropteroyltri L glutamate | cytosol | 2.1.1.14 | 984225.3.281_18.peg | -
S-adenosylhomocysteine nucleosidase reversible | S-Adenosyl-L-homocysteine + H2O <-> Adenine + S-Ribosyl-L-homocysteine | cytosol | 3.2.2.9 | SEEE0268_RS35200 and SEEE0268_RS35200 | -
S-ribosylhomocysteine cleavage enzyme | S-Ribosyl-L-homocysteine -> 4,5-dihydroxy-2,3-pentanedione + L-homocysteine | cytosol | 4.4.1.21 | SEEE0268_RS43480 or WP_001130194.1 | -
homoserine O-succinyltransferase | L-homoserine + Succinyl-CoA -> CoA + O-Succinyl-L-homoserine | cytosol | 2.3.1.46 | 984225.3.4747.peg | -
RE3009C | Phosphoadenosine phosphosulfate + Reduced thioredoxin -> 2 H+ + adenosine 3,5-bismonophosphate(4-) + Sulfite + Oxidized thioredoxin | cytosol | - | SEEE0268_RS37445 and unknown gene | -
Serine acetyltransferase (EC 2.3.1.30) | Acetyl-CoA + L-serine -> O-Acetyl-L-serine + CoA | cytosol | 2.3.1.30 | 984225.3.2987_1.peg | -
L-Serine Ammonia-Lyase Ec:4.3.1.17 | L-serine -> Ammonium + Pyruvate | cytosol | 4.3.1.17 | WP_000622076.1 or ((SEEE0268_RS26765 or SEEE0268_RS35965 or SEEE0268_RS37300 or SEEE0268_RS28935) and (SEEE0268_RS28935 or SEEE0268_RS37300 or SEEE0268_RS35965 or SEEE0268_RS26765)) | -